# Biosynthesis of secondary metabolites - Bacteroides pectinophilus (part 1 of 2)
KEGG pathway bpen01110
Organism: Bacteroides pectinophilus (Prokaryotes > Bacteria > Clostridia > unclassified Eubacteriales)
Genes are placed on KEGG's reference pathway by orthology. The organism may not use every step.
Class: Pathway map

Valine/isoleucine biosynthesis, pyruvate => valine / 2-oxobutanoate => isoleucine (module M00019, complete in this genome)
1. Pyruvate <=> (S)-2-Acetolactate. (S)-2-Acetolactate + CO2 <=> 2 Pyruvate (R00226, EC 2.2.1.6). Catalysed by acetolactate synthase I/II/III large subunit: NQ488_00815, ilvB (NQ488_06295); acetolactate synthase I/III small subunit: ilvN (NQ488_05545).
2. (S)-2-Acetolactate <=> 3-Hydroxy-3-methyl-2-oxobutanoic acid (R05071, EC 1.1.1.86). Catalysed by ketol-acid reductoisomerase: ilvC (NQ488_05550).
3. 3-Hydroxy-3-methyl-2-oxobutanoic acid <=> (R)-2,3-Dihydroxy-3-methylbutanoate. (R)-2,3-Dihydroxy-3-methylbutanoate + NADP+ <=> 3-Hydroxy-3-methyl-2-oxobutanoic acid + NADPH + H+ (R04440, EC 1.1.1.86). Catalysed by ketol-acid reductoisomerase: ilvC.
Alternative to steps 2-3: (S)-2-Acetolactate => (R)-2,3-Dihydroxy-3-methylbutanoate. (R)-2,3-Dihydroxy-3-methylbutanoate + NADP+ <=> (S)-2-Acetolactate + NADPH + H+ (R04439, EC 1.1.1.86). Catalysed by ketol-acid reductoisomerase: ilvC.
4. (R)-2,3-Dihydroxy-3-methylbutanoate <=> 3-Methyl-2-oxobutanoic acid. (R)-2,3-Dihydroxy-3-methylbutanoate <=> 3-Methyl-2-oxobutanoic acid + H2O (R04441, EC 4.2.1.9). Catalysed by dihydroxy-acid dehydratase: ilvD (NQ488_06290), NQ488_12860.
5. 3-Methyl-2-oxobutanoic acid <=> L-Valine. L-Valine + 2-Oxoglutarate <=> 3-Methyl-2-oxobutanoic acid + L-Glutamate (R01214, EC 2.6.1.42). Catalysed by branched-chain amino acid aminotransferase: NQ488_13565.
6. New starting compound: 2-Oxobutanoate <=> (S)-2-Aceto-2-hydroxybutanoate. Pyruvate + 2-Oxobutanoate <=> (S)-2-Aceto-2-hydroxybutanoate + CO2 (R08648, EC 2.2.1.6). Catalysed by acetolactate synthase I/II/III large subunit: NQ488_00815, ilvB; acetolactate synthase I/III small subunit: ilvN.
7. (S)-2-Aceto-2-hydroxybutanoate <=> (R)-3-Hydroxy-3-methyl-2-oxopentanoate (R05069, EC 1.1.1.86). Catalysed by ketol-acid reductoisomerase: ilvC.
8. (R)-3-Hydroxy-3-methyl-2-oxopentanoate <=> (R)-2,3-Dihydroxy-3-methylpentanoate. (R)-2,3-Dihydroxy-3-methylpentanoate + NADP+ <=> (R)-3-Hydroxy-3-methyl-2-oxopentanoate + NADPH + H+ (R05068, EC 1.1.1.86). Catalysed by ketol-acid reductoisomerase: ilvC.
9. (R)-2,3-Dihydroxy-3-methylpentanoate <=> (S)-3-Methyl-2-oxopentanoic acid. (R)-2,3-Dihydroxy-3-methylpentanoate <=> (S)-3-Methyl-2-oxopentanoic acid + H2O (R05070, EC 4.2.1.9). Catalysed by dihydroxy-acid dehydratase: ilvD, NQ488_12860.
10. (S)-3-Methyl-2-oxopentanoic acid <=> L-Isoleucine. L-Isoleucine + 2-Oxoglutarate <=> (S)-3-Methyl-2-oxopentanoic acid + L-Glutamate (R02199, EC 2.6.1.42). Catalysed by branched-chain amino acid aminotransferase: NQ488_13565.

Lysine biosynthesis, DAP aminotransferase pathway, aspartate => lysine (module M00527, complete in this genome)
1. L-Aspartate <=> 4-Phospho-L-aspartate. ATP + L-Aspartate <=> ADP + 4-Phospho-L-aspartate (R00480, EC 2.7.2.4). Catalysed by aspartate kinase: NQ488_12220.
2. 4-Phospho-L-aspartate <=> L-Aspartate 4-semialdehyde. L-Aspartate 4-semialdehyde + Orthophosphate + NADP+ <=> 4-Phospho-L-aspartate + NADPH + H+ (R02291, EC 1.2.1.11). Catalysed by aspartate-semialdehyde dehydrogenase: asd (NQ488_09135).
3. L-Aspartate 4-semialdehyde <=> (2S,4S)-4-Hydroxy-2,3,4,5-tetrahydrodipicolinate. L-Aspartate 4-semialdehyde + Pyruvate <=> (2S,4S)-4-Hydroxy-2,3,4,5-tetrahydrodipicolinate + H2O (R10147, EC 4.3.3.7). Catalysed by 4-hydroxy-tetrahydrodipicolinate synthase: dapA (NQ488_10775).
4. (2S,4S)-4-Hydroxy-2,3,4,5-tetrahydrodipicolinate <=> 2,3,4,5-Tetrahydrodipicolinate. 2,3,4,5-Tetrahydrodipicolinate + NAD+ + H2O <=> (2S,4S)-4-Hydroxy-2,3,4,5-tetrahydrodipicolinate + NADH + H+ (R04198, EC 1.17.1.8). Catalysed by 4-hydroxy-tetrahydrodipicolinate reductase: dapB (NQ488_10770). Alternatively: 2,3,4,5-Tetrahydrodipicolinate + NADP+ + H2O <=> (2S,4S)-4-Hydroxy-2,3,4,5-tetrahydrodipicolinate + NADPH + H+ (R04199, EC 1.17.1.8). Catalysed by 4-hydroxy-tetrahydrodipicolinate reductase: dapB.
5. 2,3,4,5-Tetrahydrodipicolinate <=> LL-2,6-Diaminoheptanedioate. LL-2,6-Diaminoheptanedioate + 2-Oxoglutarate <=> 2,3,4,5-Tetrahydrodipicolinate + L-Glutamate + H2O (R07613, EC 2.6.1.83). Catalysed by LL-diaminopimelate aminotransferase: NQ488_06740, NQ488_10635.
6. LL-2,6-Diaminoheptanedioate <=> meso-2,6-Diaminoheptanedioate (R02735, EC 5.1.1.7). Catalysed by diaminopimelate epimerase: dapF (NQ488_10640).
7. meso-2,6-Diaminoheptanedioate <=> L-Lysine. meso-2,6-Diaminoheptanedioate <=> L-Lysine + CO2 (R00451, EC 4.1.1.20). Catalysed by diaminopimelate decarboxylase: NQ488_00760, NQ488_08130, NQ488_10710.

Threonine biosynthesis, aspartate => homoserine => threonine (module M00018, complete in this genome)
1. L-Aspartate <=> 4-Phospho-L-aspartate. Reaction R00480 (NQ488_12220), as in step 1 of module M00527.
2. 4-Phospho-L-aspartate <=> L-Aspartate 4-semialdehyde. Reaction R02291 (asd), as in step 2 of module M00527.
3. L-Aspartate 4-semialdehyde <=> L-Homoserine. L-Homoserine + NAD+ <=> L-Aspartate 4-semialdehyde + NADH + H+ (R01773, EC 1.1.1.3). Catalysed by homoserine dehydrogenase: NQ488_12225. Alternatively: L-Homoserine + NADP+ <=> L-Aspartate 4-semialdehyde + NADPH + H+ (R01775, EC 1.1.1.3). Catalysed by homoserine dehydrogenase: NQ488_12225.
4. L-Homoserine <=> O-Phospho-L-homoserine. ATP + L-Homoserine <=> ADP + O-Phospho-L-homoserine (R01771, EC 2.7.1.39). Catalysed by phosphoserine / homoserine phosphotransferase: thrH (NQ488_10105).
5. O-Phospho-L-homoserine <=> L-Threonine. O-Phospho-L-homoserine + H2O <=> L-Threonine + Orthophosphate (R01466, EC 4.2.3.1). Catalysed by threonine synthase: thrC (NQ488_05480).

Leucine biosynthesis, 2-oxoisovalerate => 2-oxoisocaproate (module M00432, complete in this genome)
1. 3-Methyl-2-oxobutanoic acid + Acetyl-CoA <=> alpha-Isopropylmalate. alpha-Isopropylmalate + CoA <=> Acetyl-CoA + 3-Methyl-2-oxobutanoic acid + H2O (R01213, EC 2.3.3.13). Catalysed by 2-isopropylmalate synthase: NQ488_05680.
2. alpha-Isopropylmalate <=> (2R,3S)-3-Isopropylmalate. alpha-Isopropylmalate <=> 2-Isopropylmaleate + H2O (R03968, EC 4.2.1.33). Catalysed by 3-isopropylmalate/(R)-2-methylmalate dehydratase large subunit: NQ488_13850, NQ488_13860; 3-isopropylmalate/(R)-2-methylmalate dehydratase small subunit: NQ488_13855, leuD (NQ488_13865). Then: (2R,3S)-3-Isopropylmalate <=> 2-Isopropylmaleate + H2O (R04001, EC 4.2.1.33). Catalysed by 3-isopropylmalate/(R)-2-methylmalate dehydratase large subunit: NQ488_13850, NQ488_13860; 3-isopropylmalate/(R)-2-methylmalate dehydratase small subunit: NQ488_13855, leuD.
3. (2R,3S)-3-Isopropylmalate => 4-Methyl-2-oxopentanoate. (2R,3S)-3-Isopropylmalate + NAD+ <=> (2S)-2-Isopropyl-3-oxosuccinate + NADH + H+ (R04426, EC 1.1.1.85). Catalysed by 3-isopropylmalate dehydrogenase: leuB (NQ488_06285). Then: 4-Methyl-2-oxopentanoate + CO2 <=> (2S)-2-Isopropyl-3-oxosuccinate (R01652). Non-enzymatic.

dTDP-L-Rha biosynthesis, Glc-1P => dTDP-L-Rha (module M00793, complete in this genome)
1. D-Glucose 1-phosphate <=> dTDP-glucose. dTTP + D-Glucose 1-phosphate <=> Diphosphate + dTDP-glucose (R02328, EC 2.7.7.24). Catalysed by glucose-1-phosphate thymidylyltransferase: rfbA (NQ488_00195).
2. dTDP-glucose <=> dTDP-4-oxo-6-deoxy-D-glucose. dTDP-glucose <=> dTDP-4-oxo-6-deoxy-D-glucose + H2O (R06513, EC 4.2.1.46). Catalysed by dTDP-glucose 4,6-dehydratase: rfbB (NQ488_00200).
3. dTDP-4-oxo-6-deoxy-D-glucose <=> dTDP-4-dehydro-beta-L-rhamnose (R06514, EC 5.1.3.13). Catalysed by dTDP-4-dehydrorhamnose 3,5-epimerase: rfbC (NQ488_00210).
4. dTDP-4-dehydro-beta-L-rhamnose <=> dTDP-L-rhamnose. dTDP-L-rhamnose + NADP+ <=> dTDP-4-dehydro-beta-L-rhamnose + NADPH + H+ (R02777, EC 1.1.1.133). Catalysed by dTDP-4-dehydrorhamnose reductase: rfbD (NQ488_00205).

Cysteine biosynthesis, serine => cysteine (module M00021, complete in this genome)
1. L-Serine <=> O-Acetyl-L-serine. L-Serine + Acetyl-CoA <=> O-Acetyl-L-serine + CoA (R00586, EC 2.3.1.30). Catalysed by serine O-acetyltransferase: cysE (NQ488_09940).
2. O-Acetyl-L-serine + Hydrogen sulfide <=> L-Cysteine. O-Acetyl-L-serine + Hydrogen sulfide <=> L-Cysteine + Acetate (R00897, EC 2.5.1.47). Catalysed by cysteine synthase: cysK (NQ488_09990).

Histidine biosynthesis, PRPP => histidine (module M00026, partly present)
1. 5-Phospho-alpha-D-ribose 1-diphosphate <=> 1-(5-Phospho-D-ribosyl)-ATP. 1-(5-Phospho-D-ribosyl)-ATP + Diphosphate <=> ATP + 5-Phospho-alpha-D-ribose 1-diphosphate (R01071, EC 2.4.2.17). Catalysed by ATP phosphoribosyltransferase: hisG (NQ488_07735); ATP phosphoribosyltransferase regulatory subunit: hisZ (NQ488_07740).
2. 1-(5-Phospho-D-ribosyl)-ATP <=> Phosphoribosyl-AMP. Reaction R04035. No gene is listed for this step.
3. Phosphoribosyl-AMP <=> 5-(5-Phospho-D-ribosylaminoformimino)-1-(5-phosphoribosyl)-imidazole-4-carboxamide. Reaction R04037. No gene is listed for this step.
4. 5-(5-Phospho-D-ribosylaminoformimino)-1-(5-phosphoribosyl)-imidazole-4-carboxamide <=> N-(5'-Phospho-D-1'-ribulosylformimino)-5-amino-1-(5''-phospho-D-ribosyl)-4-imidazolecarboxamide (R04640, EC 5.3.1.16). Catalysed by phosphoribosylformimino-5-aminoimidazole carboxamide ribotide isomerase: hisA (NQ488_07720).
5. N-(5'-Phospho-D-1'-ribulosylformimino)-5-amino-1-(5''-phospho-D-ribosyl)-4-imidazolecarboxamide <=> D-erythro-1-(Imidazol-4-yl)glycerol 3-phosphate. N-(5'-Phospho-D-1'-ribulosylformimino)-5-amino-1-(5''-phospho-D-ribosyl)-4-imidazolecarboxamide + L-Glutamine <=> D-erythro-1-(Imidazol-4-yl)glycerol 3-phosphate + 1-(5'-Phosphoribosyl)-5-amino-4-imidazolecarboxamide + L-Glutamate (R04558, EC 4.3.2.10). Catalysed by imidazole glycerol-phosphate synthase subunit HisF: hisF (NQ488_06955); imidazole glycerol-phosphate synthase subunit HisH: hisH (NQ488_06950).
6. D-erythro-1-(Imidazol-4-yl)glycerol 3-phosphate <=> 3-(Imidazol-4-yl)-2-oxopropyl phosphate. D-erythro-1-(Imidazol-4-yl)glycerol 3-phosphate <=> 3-(Imidazol-4-yl)-2-oxopropyl phosphate + H2O (R03457, EC 4.2.1.19). Catalysed by imidazoleglycerol-phosphate dehydratase: hisB (NQ488_07725).
7. 3-(Imidazol-4-yl)-2-oxopropyl phosphate <=> L-Histidinol phosphate. L-Histidinol phosphate + 2-Oxoglutarate <=> 3-(Imidazol-4-yl)-2-oxopropyl phosphate + L-Glutamate (R03243, EC 2.6.1.9). Catalysed by histidinol-phosphate aminotransferase: hisC (NQ488_05780).
8. L-Histidinol phosphate <=> L-Histidinol. L-Histidinol phosphate + H2O <=> L-Histidinol + Orthophosphate (R03013, EC 3.1.3.15). Catalysed by histidinol-phosphatase (PHP family): NQ488_08190.
9. L-Histidinol <=> L-Histidinal. L-Histidinol + NAD+ <=> L-Histidinal + NADH + H+ (R03012, EC 1.1.1.23). Catalysed by histidinol dehydrogenase: hisD (NQ488_07730).
10. L-Histidinal <=> L-Histidine. L-Histidinal + H2O + NAD+ <=> L-Histidine + NADH + H+ (R01163, EC 1.1.1.23). Catalysed by histidinol dehydrogenase: hisD.

C5 isoprenoid biosynthesis, non-mevalonate pathway (module M00096, partly present)
1. D-Glyceraldehyde 3-phosphate + Pyruvate <=> 1-Deoxy-D-xylulose 5-phosphate. Pyruvate + D-Glyceraldehyde 3-phosphate <=> 1-Deoxy-D-xylulose 5-phosphate + CO2 (R05636, EC 2.2.1.7). Catalysed by 1-deoxy-D-xylulose-5-phosphate synthase: dxs (NQ488_07550).
2. 1-Deoxy-D-xylulose 5-phosphate <=> 2-C-Methyl-D-erythritol 4-phosphate. 2-C-Methyl-D-erythritol 4-phosphate + NADP+ <=> 1-Deoxy-D-xylulose 5-phosphate + NADPH + H+ (R05688, EC 1.1.1.267). Catalysed by 1-deoxy-D-xylulose-5-phosphate reductoisomerase: NQ488_08250.
3. 2-C-Methyl-D-erythritol 4-phosphate <=> 4-(Cytidine 5'-diphospho)-2-C-methyl-D-erythritol. 2-C-Methyl-D-erythritol 4-phosphate + CTP <=> 4-(Cytidine 5'-diphospho)-2-C-methyl-D-erythritol + Diphosphate (R05633, EC 2.7.7.60). Catalysed by 2-C-methyl-D-erythritol 4-phosphate cytidylyltransferase: NQ488_09015, ispD (NQ488_12170).
4. 4-(Cytidine 5'-diphospho)-2-C-methyl-D-erythritol <=> 2-Phospho-4-(cytidine 5'-diphospho)-2-C-methyl-D-erythritol. 4-(Cytidine 5'-diphospho)-2-C-methyl-D-erythritol + ATP <=> 2-Phospho-4-(cytidine 5'-diphospho)-2-C-methyl-D-erythritol + ADP (R05634, EC 2.7.1.148). Catalysed by 4-diphosphocytidyl-2-C-methyl-D-erythritol kinase: ispE (NQ488_13485).
5. 2-Phospho-4-(cytidine 5'-diphospho)-2-C-methyl-D-erythritol <=> 2-C-Methyl-D-erythritol 2,4-cyclodiphosphate. 2-Phospho-4-(cytidine 5'-diphospho)-2-C-methyl-D-erythritol <=> 2-C-Methyl-D-erythritol 2,4-cyclodiphosphate + CMP (R05637, EC 4.6.1.12). Catalysed by 2-C-methyl-D-erythritol 2,4-cyclodiphosphate synthase: ispF (NQ488_09945).
6. 2-C-Methyl-D-erythritol 2,4-cyclodiphosphate <=> 1-Hydroxy-2-methyl-2-butenyl 4-diphosphate. 2-C-Methyl-D-erythritol 2,4-cyclodiphosphate + 2 Reduced ferredoxin <=> 1-Hydroxy-2-methyl-2-butenyl 4-diphosphate + H2O + 2 Oxidized ferredoxin (R08689, EC 1.17.7.1). Catalysed by (E)-4-hydroxy-3-methylbut-2-enyl-diphosphate synthase: ispG (NQ488_08240). Alternatively: 1-Hydroxy-2-methyl-2-butenyl 4-diphosphate + H2O + Oxidized flavodoxin <=> 2-C-Methyl-D-erythritol 2,4-cyclodiphosphate + Reduced flavodoxin (R10859, EC 1.17.7.3). Catalysed by (E)-4-hydroxy-3-methylbut-2-enyl-diphosphate synthase: ispG.
7. 1-Hydroxy-2-methyl-2-butenyl 4-diphosphate <=> Isopentenyl diphosphate. 1-Hydroxy-2-methyl-2-butenyl 4-diphosphate + 2 Reduced ferredoxin + 2 H+ <=> Isopentenyl diphosphate + 2 Oxidized ferredoxin + H2O (R05884, EC 1.17.7.4). Catalysed by 4-hydroxy-3-methylbut-2-en-1-yl diphosphate reductase: ispH (NQ488_07995).
8. Isopentenyl diphosphate <=> Dimethylallyl diphosphate. Reaction R01123. No gene is listed for this step.

Shikimate pathway, phosphoenolpyruvate + erythrose-4P => chorismate (module M00022, partly present)
1. Phosphoenolpyruvate + D-Erythrose 4-phosphate <=> 2-Dehydro-3-deoxy-D-arabino-heptonate 7-phosphate. Phosphoenolpyruvate + D-Erythrose 4-phosphate + H2O <=> 2-Dehydro-3-deoxy-D-arabino-heptonate 7-phosphate + Orthophosphate (R01826, EC 2.5.1.54). Catalysed by 3-deoxy-7-phosphoheptulonate synthase: NQ488_06145, NQ488_06590.
2. 2-Dehydro-3-deoxy-D-arabino-heptonate 7-phosphate <=> 3-Dehydroquinate. 2-Dehydro-3-deoxy-D-arabino-heptonate 7-phosphate <=> 3-Dehydroquinate + Orthophosphate (R03083, EC 4.2.3.4). Catalysed by 3-dehydroquinate synthase: aroB (NQ488_07325).
3. 3-Dehydroquinate <=> 3-Dehydroshikimate. 3-Dehydroquinate <=> 3-Dehydroshikimate + H2O (R03084, EC 4.2.1.10). Catalysed by 3-dehydroquinate dehydratase II: aroQ (NQ488_06735).
4. 3-Dehydroshikimate <=> Shikimate. Reaction R02413. No gene is listed for this step.
5. Shikimate <=> Shikimate 3-phosphate. ATP + Shikimate <=> ADP + Shikimate 3-phosphate (R02412, EC 2.7.1.71). Catalysed by shikimate kinase: NQ488_05075, NQ488_06730.
6. Shikimate 3-phosphate <=> 5-O-(1-Carboxyvinyl)-3-phosphoshikimate. Phosphoenolpyruvate + Shikimate 3-phosphate <=> Orthophosphate + 5-O-(1-Carboxyvinyl)-3-phosphoshikimate (R03460, EC 2.5.1.19). Catalysed by 3-phosphoshikimate 1-carboxyvinyltransferase: aroA (NQ488_11920).
7. 5-O-(1-Carboxyvinyl)-3-phosphoshikimate <=> Chorismate. 5-O-(1-Carboxyvinyl)-3-phosphoshikimate <=> Chorismate + Orthophosphate (R01714, EC 4.2.3.5). Catalysed by chorismate synthase: aroC (NQ488_06240).

Tryptophan biosynthesis, chorismate => tryptophan (module M00023, partly present)
1. Chorismate <=> Anthranilate. Chorismate + Ammonia <=> Anthranilate + Pyruvate + H2O (R00985, EC 4.1.3.27). Catalysed by anthranilate synthase component I: trpE (NQ488_13990); anthranilate synthase/phosphoribosyltransferase: NQ488_13995. Alternatively: Chorismate + L-Glutamine <=> Anthranilate + Pyruvate + L-Glutamate (R00986, EC 4.1.3.27). Catalysed by anthranilate synthase component I: trpE; anthranilate synthase/phosphoribosyltransferase: NQ488_13995.
2. Anthranilate <=> N-(5-Phospho-D-ribosyl)anthranilate. N-(5-Phospho-D-ribosyl)anthranilate + Diphosphate <=> Anthranilate + 5-Phospho-alpha-D-ribose 1-diphosphate (R01073, EC 2.4.2.18). Catalysed by anthranilate synthase/phosphoribosyltransferase: NQ488_13995.
3. N-(5-Phospho-D-ribosyl)anthranilate <=> 1-(2-Carboxyphenylamino)-1-deoxy-D-ribulose 5-phosphate. Reaction R03509. No gene is listed for this step.
4. 1-(2-Carboxyphenylamino)-1-deoxy-D-ribulose 5-phosphate <=> Indoleglycerol phosphate. 1-(2-Carboxyphenylamino)-1-deoxy-D-ribulose 5-phosphate <=> Indoleglycerol phosphate + CO2 + H2O (R03508, EC 4.1.1.48). Catalysed by indole-3-glycerol phosphate synthase: trpC (NQ488_14000).
5. Indoleglycerol phosphate <=> L-Tryptophan. L-Serine + Indoleglycerol phosphate <=> L-Tryptophan + D-Glyceraldehyde 3-phosphate + H2O (R02722, EC 4.2.1.20). Catalysed by tryptophan synthase alpha chain: trpA (NQ488_14015); tryptophan synthase beta chain: trpB (NQ488_14010).

Ornithine-ammonia cycle (module M00978, partly present)
1. Ammonia <=> L-Glutamine. ATP + L-Glutamate + Ammonia <=> ADP + Orthophosphate + L-Glutamine (R00253, EC 6.3.1.2). Catalysed by glutamine synthetase: glnA (NQ488_10650), NQ488_13425.
2. L-Glutamine <=> Carbamoyl phosphate. 2 ATP + L-Glutamine + HCO3- + H2O <=> 2 ADP + Orthophosphate + L-Glutamate + Carbamoyl phosphate (R00575, EC 6.3.5.5). Catalysed by carbamoyl-phosphate synthase large subunit: NQ488_00755, carB (NQ488_05095), NQ488_12665, NQ488_12700; carbamoyl-phosphate synthase small subunit: NQ488_05090.
3. Carbamoyl phosphate <=> L-Citrulline. Carbamoyl phosphate + L-Ornithine <=> Orthophosphate + L-Citrulline (R01398, EC 2.1.3.3). Catalysed by ornithine carbamoyltransferase: argF (NQ488_03315).
4. L-Citrulline <=> N-(L-Arginino)succinate. ATP + L-Citrulline + L-Aspartate <=> AMP + Diphosphate + N-(L-Arginino)succinate (R01954, EC 6.3.4.5). Catalysed by argininosuccinate synthase: NQ488_06335.
5. N-(L-Arginino)succinate <=> L-Arginine. N-(L-Arginino)succinate <=> Fumarate + L-Arginine (R01086, EC 4.3.2.1). Catalysed by argininosuccinate lyase: argH (NQ488_09720).
6. L-Arginine <=> CO2 + Ammonia. Reaction R13308. No gene is listed for this step.

Trehalose biosynthesis, D-glucose-1P => trehalose (module M00565, partly present)
1. D-Glucose 1-phosphate <=> ADP-glucose. ATP + D-Glucose 1-phosphate <=> Diphosphate + ADP-glucose (R00948, EC 2.7.7.27). Catalysed by glucose-1-phosphate adenylyltransferase: NQ488_00875, glgD (NQ488_00880).
2. ADP-glucose <=> Amylose. ADP-glucose + Amylose <=> ADP + Amylose (R02421, EC 2.4.1.21). Catalysed by starch synthase: glgA (NQ488_07510).
3. Amylose <=> Starch (R02110, EC 2.4.1.18). Catalysed by 1,4-alpha-glucan branching enzyme: glgB (NQ488_01595), NQ488_06320.
4. Starch <=> Maltodextrin. Starch + n H2O <=> (n+1) Maltodextrin (R11261, EC 3.2.1.68). Catalysed by isoamylase: NQ488_06205.
5. Maltodextrin <=> 1-alpha-D-[(1->4)-alpha-D-Glucosyl](n-1)-alpha-D-glucopyranoside. Reaction R01824. No gene is listed for this step.
6. 1-alpha-D-[(1->4)-alpha-D-Glucosyl](n-1)-alpha-D-glucopyranoside <=> alpha,alpha-Trehalose. Reaction R11256. No gene is listed for this step.

Phenylalanine biosynthesis, chorismate => phenylpyruvate => phenylalanine (module M00024, partly present)
1. Chorismate <=> Prephenate (R01715, EC 5.4.99.5). Catalysed by chorismate mutase: NQ488_12230; chorismate mutase / prephenate dehydratase: pheA (NQ488_09860).
2. Prephenate <=> Phenylpyruvate. Prephenate <=> Phenylpyruvate + H2O + CO2 (R01373, EC 4.2.1.51). Catalysed by chorismate mutase / prephenate dehydratase: pheA.
3. Phenylpyruvate <=> L-Phenylalanine. L-Phenylalanine + 2-Oxoglutarate <=> Phenylpyruvate + L-Glutamate (R00694, EC 2.6.1.1, 2.6.1.9). Catalysed by histidinol-phosphate aminotransferase: hisC; aspartate aminotransferase: NQ488_05775.

C10-C20 isoprenoid biosynthesis, bacteria (module M00364, partly present)
1. Dimethylallyl diphosphate + Isopentenyl diphosphate <=> Geranyl diphosphate. Dimethylallyl diphosphate + Isopentenyl diphosphate <=> Diphosphate + Geranyl diphosphate (R01658, EC 2.5.1.1). Catalysed by geranylgeranyl diphosphate synthase, type II: NQ488_07555.
2. Geranyl diphosphate + Isopentenyl diphosphate <=> trans,trans-Farnesyl diphosphate. Geranyl diphosphate + Isopentenyl diphosphate <=> Diphosphate + trans,trans-Farnesyl diphosphate (R02003, EC 2.5.1.10). Catalysed by geranylgeranyl diphosphate synthase, type II: NQ488_07555.
3. trans,trans-Farnesyl diphosphate + Isopentenyl diphosphate <=> Geranylgeranyl diphosphate. trans,trans-Farnesyl diphosphate + Isopentenyl diphosphate <=> Diphosphate + Geranylgeranyl diphosphate (R02061, EC 2.5.1.29). Catalysed by geranylgeranyl diphosphate synthase, type II: NQ488_07555.

Further reactions
L-Glutamate <=> L-Glutamyl-tRNA(Glu). tRNA(Glu) + L-Glutamate + ATP <=> L-Glutamyl-tRNA(Glu) + Diphosphate + AMP (R05578, EC 6.1.1.17). Catalysed by glutamyl-tRNA synthetase: gltX (NQ488_05640).
2-Phosphoglycolate <=> Glycolate. 2-Phosphoglycolate + H2O <=> Glycolate + Orthophosphate (R01334, EC 3.1.3.18). Catalysed by phosphoglycolate phosphatase: NQ488_00890, NQ488_05395, NQ488_05690, NQ488_05740.
Glycine <=> L-Serine. 5,10-Methylenetetrahydrofolate + Glycine + H2O <=> Tetrahydrofolate + L-Serine (R00945, EC 2.1.2.1). Catalysed by glycine hydroxymethyltransferase: NQ488_06440.
Riboflavin <=> FMN. ATP + Riboflavin <=> ADP + FMN (R00549, EC 2.7.1.26). Catalysed by riboflavin kinase / FMN adenylyltransferase: NQ488_08725.
FMN <=> FAD. ATP + FMN <=> Diphosphate + FAD (R00161, EC 2.7.7.2). Catalysed by riboflavin kinase / FMN adenylyltransferase: NQ488_08725.
D-Mannose 1-phosphate <=> GDP-mannose. GTP + D-Mannose 1-phosphate <=> Diphosphate + GDP-mannose (R00885, EC 2.7.7.13). Catalysed by mannose-1-phosphate guanylyltransferase: NQ488_00265.
Anthraniloyl-CoA <=> 2-Methylquinolin-4-ol. Anthraniloyl-CoA + 2 Malonyl-CoA <=> 2-Methylquinolin-4-ol + 3 CO2 + 3 CoA (R12049, EC 2.3.1.-). Catalysed by acyl carrier protein: NQ488_03980, NQ488_03995, acpP (NQ488_06450), acpP (NQ488_07460).
Indoleglycerol phosphate <=> Indole. Indoleglycerol phosphate <=> Indole + D-Glyceraldehyde 3-phosphate (R02340, EC 4.2.1.20). Catalysed by tryptophan synthase alpha chain: trpA; tryptophan synthase beta chain: trpB.
L-Methionine <=> S-Adenosyl-L-methionine. Orthophosphate + Diphosphate + S-Adenosyl-L-methionine <=> ATP + L-Methionine + H2O (R00177, EC 2.5.1.6). Catalysed by S-adenosylmethionine synthetase: metK (NQ488_12835).
Phosphoenolpyruvate <=> 3-Phosphonopyruvate (R00661, EC 5.4.2.9). Catalysed by phosphoenolpyruvate phosphomutase / 2-hydroxyethylphosphonate cytidylyltransferase: aepX (NQ488_09095).
3-Phosphonopyruvate <=> Phosphonoacetaldehyde. 3-Phosphonopyruvate <=> Phosphonoacetaldehyde + CO2 (R04053, EC 4.1.1.82). Catalysed by phosphonopyruvate decarboxylase: aepY (NQ488_09085).
2-Hydroxyethylphosphonate <=> Cytidine 5'-{[hydroxy(2-hydroxyethyl)phosphonoyl]phosphate}. 2-Hydroxyethylphosphonate + CTP <=> Cytidine 5'-{[hydroxy(2-hydroxyethyl)phosphonoyl]phosphate} + Diphosphate (R12498, EC 2.7.7.104). Catalysed by phosphoenolpyruvate phosphomutase / 2-hydroxyethylphosphonate cytidylyltransferase: aepX.
Acetyl-CoA + Oxaloacetate <=> Citrate. Citrate + CoA <=> Acetyl-CoA + H2O + Oxaloacetate (R00351, EC 2.3.3.5). Catalysed by 2-methylcitrate synthase: NQ488_05570, NQ488_13500.
2-Dehydropantoate <=> (R)-Pantoate. (R)-Pantoate + NADP+ <=> 2-Dehydropantoate + NADPH + H+ (R02472, EC 1.1.1.169). Catalysed by 2-dehydropantoate 2-reductase: NQ488_14135.
L-Arogenate <=> L-Phenylalanine. L-Arogenate <=> L-Phenylalanine + H2O + CO2 (R00691, EC 4.2.1.51). Catalysed by chorismate mutase / prephenate dehydratase: pheA.
